Lysine metabolism in Homo sapiens
Subsystem of blankName (saracardoso/Metabolic_Models), a genome-scale metabolic model of Homo sapiens. It holds 37 reactions and 46 genes.

reaction | equation | compartment | EC | gene rule | PMID
MAR04239 | 2-oxoadipate + CoA + NAD+ => CO2 + glutaryl-CoA + NADH | mitochondria | 1.2.4.2 | DLD and OGDH and DLST | 10676873
MAR11513: Acyl Coenzyme A Dehydrogenase for Glutaryl Coenzyme A, Forming Trans-Delta-2-Glutaryl Coenzyme A | FAD + glutaryl-CoA => FADH2 + Trans-Delta-2-Glutaryl Coenzyme A | mitochondria | - | - | 16573641, 18348873, 16111821
MAR11514: Acyl Coenzyme A Dehydrogenase for Glutaryl Coenzyme A, Forming 3-Hydroxy-Glutaryl Coenzyme A | H2O + Trans-Delta-2-Glutaryl Coenzyme A => 3-Hydroxy-Glutaryl Coenzyme A | mitochondria | - | - | 16573641, 18348873, 16111821
MAR11515: Formation of 3-Hydroxy-Glutarate | H2O + 3-Hydroxy-Glutaryl Coenzyme A => CoA + H+ + 3-Hydroxy-Glutarate | mitochondria | - | - | 16573641, 18348873, 16111821
MAR11520: Formation of Glutaconyl Coenzyme A | FAD + glutaryl-CoA => FADH2 + Glutaconyl Coenzyme A | mitochondria | - | - | 16573641, 18348873, 16111821, 15922108 Closed in the default model.
MAR11521: Formation of Glutaconic Acid | H2O + Glutaconyl Coenzyme A => CoA + H+ + Glutaconate | mitochondria | - | - | 16573641, 18348873, 16111821, 15922108 Closed in the default model.
MAR04596 | 2-oxoadipate + glutamate => AKG + L-2-aminoadipate | cytosol | 2.6.1.39 | AADAT | 8087205 Closed in the default model.
MAR06979 | AKG + N6,N6,N6-trimethyl-L-lysine + O2 => 3-hydroxy-N6,N6,N6-trimethyl-L-lysine + CO2 + succinate | cytosol | 1.14.11.8 | TMLHE | -
MAR06980 | 3-hydroxy-N6,N6,N6-trimethyl-L-lysine + H+ => 4-trimethylammoniobutanal + glycine | cytosol | 2.1.2.1 | SHMT2 | -
MAR06981 | 4-trimethylammoniobutanal + H2O + NAD+ => gamma-butyrobetaine + 2 H+ + NADH | cytosol | 1.2.1.47 | ALDH9A1 | -
MAR06982 | AKG + gamma-butyrobetaine + O2 => CO2 + L-carnitine + succinate | cytosol | 1.4.11.1 | BBOX1 | - Closed in the default model.
MAR04599 | 2-oxoadipate + H+ + lipoamide => CO2 + S-glutaryldihydrolipoamide | mitochondria | 1.2.4.2 | OGDH or DHTKD1 or OGDHL | 10676873
MAR06415 | CoA + S-glutaryldihydrolipoamide => dihydrolipoamide + glutaryl-CoA | mitochondria | 2.3.1.61 | DLST | 9620315
MAR04740 | 1-piperideine-6-carboxylate + H+ + H2O => 2-aminoadipate 6-semialdehyde | cytosol | 1.14.17.1 | - | 3443096, 3443096, 7759508, 7759508, 9763470, 3443096, 7759508, 3443096, 9763470, 7759508, 3443096, 9763470, 7759508, 9763470, 3443096, 9763470, 7759508, 3443096, 3443096, 9763470, 7759508, 9763470, 7759508, 3443096, 9763470, 7759508, 3443096, 9763470, 7759508, 9763470 Closed in the default model.
MAR04737 | 2-aminoadipate 6-semialdehyde + H2O + NAD+ => 2 H+ + L-2-aminoadipate + NADH | cytosol | 1.2.1.31 | ALDH7A1 | 2160277
MAR08017 | H2O + lysine + O2 => 6-amino-2-oxohexanoate + H+ + H2O2 + NH3 | peroxisome | - | - | -
MAR08018 | 6-amino-2-oxohexanoate => delta1-piperideine-2-carboxylate + H2O | peroxisome | - | - | -
MAR08019 | delta1-piperideine-2-carboxylate + H+ + NADH => L-pipecolate + NAD+ | peroxisome | - | - | -
MAR08021 | L-pipecolate + O2 => 1-piperideine-6-carboxylate + H+ + H2O2 | peroxisome | 1.5.3.1, 1.5.3.7 | PIPOX | - Closed in the default model.
MAR08025 | [protein]-L-lysine + SAM => H+ + histone-N6-methyl-L-lysine + SAH | nucleus | 2.1.1.43 | (KMT2C and KMT2B) or (KMT2C and KMT2D) or KMT2E or SETD1A or SUV39H1 or DOT1L or EZH2 or EZH1 or NSD2 or KMT5B or ASH1L or KMT2A or KMT5C or SETDB2 or SETD1B or SETDB1 or SETD7 or NSD3 or SUV39H2 or NSD1 or SETMAR or EHMT1 or SETD2 or KMT5A or EHMT2 | -
MAR08026 | histone-N6-methyl-L-lysine + SAM => [protein]-N6,N6-dimethyl-L-lysine + H+ + SAH | nucleus | 2.1.1.43 | (KMT2C and KMT2B) or (KMT2C and KMT2D) or KMT2E or SETD1A or SUV39H1 or DOT1L or EZH2 or EZH1 or NSD2 or KMT5B or ASH1L or KMT2A or KMT5C or SETDB2 or SETD1B or SETDB1 or SETD7 or NSD3 or SUV39H2 or NSD1 or SETMAR or EHMT1 or SETD2 or KMT5A or EHMT2 | -
MAR08027 | [protein]-N6,N6-dimethyl-L-lysine + SAM => [protein]-N6,N6,N6-trimethyl-L-lysine + H+ + SAH | nucleus | 2.1.1.43 | (KMT2C and KMT2B) or (KMT2C and KMT2D) or KMT2E or SETD1A or SUV39H1 or DOT1L or EZH2 or EZH1 or NSD2 or KMT5B or ASH1L or KMT2A or KMT5C or SETDB2 or SETD1B or SETDB1 or SETD7 or NSD3 or SUV39H2 or NSD1 or SETMAR or EHMT1 or SETD2 or KMT5A or EHMT2 | -
MAR08029 | [protein]-N6,N6,N6-trimethyl-L-lysine + H2O => H+ + N6,N6,N6-trimethyl-L-lysine + [protein] | endoplasmic reticulum | 3.4.21.89, 3.4.-.- | SPCS1 and SPCS2 and SPCS3 and SEC11A and SEC11C | -
MAR09935: Hydroxylation of 2-Oxoadipate | 2-oxoadipate + H+ + NADH => NAD+ + 2-Hydroxyadipic Acid | cytosol | 1.1.1.172 | - | 21962087 Closed in the default model.
MAR09952: Hydrolysis of Acetyl-Lysine | H2O + Acetyl-L-Lysine => acetate + lysine | cytosol | 3.5.1.17 | - | 21962087 Closed in the default model.
MAR06974 | [protein] + lysine => [protein]-L-lysine + H2O | cytosol | - | - | -
MAR06975 | [protein]-L-lysine + SAM => [protein]-N6-methyl-L-lysine + H+ + SAH | cytosol | 2.1.1.43 | (KMT2C and KMT2B) or (KMT2C and KMT2D) or KMT2E or SETD1A or SUV39H1 or DOT1L or NSD2 or KMT5B or ASH1L or KMT2A or KMT5C or SETDB2 or SETD1B or SETDB1 or SETD7 or NSD3 or SUV39H2 or NSD1 or SETMAR or EHMT1 or SETD2 or KMT5A or SMYD3 or EHMT2 | -
MAR06976 | [protein]-N6-methyl-L-lysine + SAM => [protein]-N6,N6-dimethyl-L-lysine + H+ + SAH | cytosol | 2.1.1.43 | (KMT2C and KMT2B) or (KMT2C and KMT2D) or KMT2E or SETD1A or SUV39H1 or DOT1L or NSD2 or KMT5B or ASH1L or KMT2A or KMT5C or SETDB2 or SETD1B or SETDB1 or SETD7 or NSD3 or SUV39H2 or NSD1 or SETMAR or EHMT1 or SETD2 or KMT5A or SMYD3 or EHMT2 | -
MAR06977 | [protein]-N6,N6-dimethyl-L-lysine + SAM => [protein]-N6,N6,N6-trimethyl-L-lysine + H+ + SAH | cytosol | 2.1.1.43 | (KMT2C and KMT2B) or (KMT2C and KMT2D) or KMT2E or SETD1A or SUV39H1 or DOT1L or NSD2 or KMT5B or ASH1L or KMT2A or KMT5C or SETDB2 or SETD1B or SETDB1 or SETD7 or NSD3 or SUV39H2 or NSD1 or SETMAR or EHMT1 or SETD2 or KMT5A or SMYD3 or EHMT2 | -
MAR06978 | [protein]-N6,N6,N6-trimethyl-L-lysine + H2O => [protein] + H+ + N6,N6,N6-trimethyl-L-lysine | cytosol | 3.4.21.89, 3.4.-.- | SPCS1 and SPCS2 and SPCS3 and SEC11A and SEC11C | -
MAR09940: Formation of Homocitrulline | carbamoyl-phosphate + lysine <=> H+ + Pi + Homocitrulline | cytosol | 2.1.3.8 | - | 21962087
MAR10358: Acetylation of Lysine | acetyl-CoA + lysine => CoA + H+ + Acetyl-L-Lysine | mitochondria | - | - | 21962087 Closed in the default model.
MAR04288 | AKG + H+ + lysine + NADPH => H2O + NADP+ + saccharopine | mitochondria | 1.5.1.8 | AASS | -
MAR04667 | H2O + NAD+ + saccharopine => 2-aminoadipate 6-semialdehyde + glutamate + H+ + NADH | mitochondria | 1.5.1.9 | AASS or SCCPDH | 235294, 4774398
MAR04739 | 2-aminoadipate 6-semialdehyde + H2O + NAD+ => 2 H+ + L-2-aminoadipate + NADH | mitochondria | 1.2.1.31 | ALDH7A1 | -
MAR04597 | 2-oxoadipate + glutamate <=> AKG + L-2-aminoadipate | mitochondria | 2.6.1.39 | AADAT | 8087205
MAR04668 | H2O + NADP+ + saccharopine => 2-aminoadipate 6-semialdehyde + glutamate + H+ + NADPH | mitochondria | 1.5.1.10 | AASS | 2117549

Genes: DLD, OGDH, DLST, AASS, AADAT, DHTKD1, OGDHL, SCCPDH, ALDH7A1, KMT2C, KMT2B, KMT2D, KMT2E, SETD1A, SUV39H1, DOT1L, NSD2, KMT5B, ASH1L, KMT2A, KMT5C, SETDB2, SETD1B, SETDB1, SETD7, NSD3, SUV39H2, NSD1, SETMAR, EHMT1, SETD2, KMT5A, SMYD3, EHMT2, SPCS1, SPCS2, SPCS3, SEC11A, SEC11C, TMLHE, SHMT2, ALDH9A1, BBOX1, PIPOX, EZH2, EZH1